One subsystem of Anabaena_variabilis_ATCC_29413_net_KBase_model (jackmeersman/ComputationalBiologyResearch), a genome-scale metabolic model of Trichormus variabilis ATCC 29413: 16 reactions and 18 genes.
The model file names no subsystems; reactions are grouped by the subsystem or pathway that their identifiers have in BiGG, VMH, KEGG or MetaCyc, so a group may be only a fragment of its pathway.

- CTP + Neu5Ac -> PPi + H+ + CMP-N-acetylneuraminate in the cytosol_0. CTP N acetylneuraminate cytidylyltransferase (EC 2.7.7.43), encoded by kb|g.472.peg.246 or kb|g.472.peg.1491.
- CDPparatose <-> CDPtyvelose in the cytosol_0. CDP-3,6-dideoxy-D-glucose 2-epimerase (EC 5.1.3.10), encoded by kb|g.472.peg.366.
- H2O + N-Acetyl-D-glucosamine 6-phosphate <-> Acetate + D-Glucosamine phosphate in the cytosol_0. N-Acetyl-D-glucosamine-6-phosphate amidohydrolase (EC 3.5.1.25), encoded by kb|g.472.peg.700.
- H2O + D-Glucosamine phosphate -> NH3 + D-fructose-6-phosphate in the cytosol_0. D glucosamine 6 phosphate aminohydrolase ketol isomerizing (EC 3.5.99.6), encoded by kb|g.472.peg.2677.
- D-Glucosamine1-phosphate <-> D-Glucosamine phosphate in the cytosol_0. D-Glucosamine 1-phosphate 1,6-phosphomutase (EC 5.4.2.10), encoded by kb|g.472.peg.775 or kb|g.472.peg.3400.
- UDP-glucose + Sulfite <-> H2O + UDP-6-sulfoquinovose in the cytosol_0. UDP-6-sulfo-6-deoxyglucose sulfohydrolase (EC 3.13.1.1), encoded by kb|g.472.peg.5345.
- NADP + UDP-MurNAc <-> NADPH + H+ + UDP-N-acetylglucosamine enolpyruvate in the cytosol_0. UDP-N-acetylmuramate:NADP+ oxidoreductase (EC 1.1.1.158, 1.3.1.98), encoded by kb|g.472.peg.1353.
- UDP-N-acetylglucosamine + Phosphoenolpyruvate <-> Phosphate + UDP-N-acetylglucosamine enolpyruvate in the cytosol_0. Phosphoenolpyruvate UDP N acetyl D glucosamine 1 carboxyvinyl transferase (EC 2.5.1.7), encoded by kb|g.472.peg.2396.
- H2O + Chitobiose -> 2 N-Acetyl-D-glucosamine in the cytosol_0. chitobiose N acetylglucosaminohydrolase (EC 3.2.1.52), encoded by kb|g.472.peg.3407.
- N-Acetyl-D-glucosamine <-> N-Acetyl-D-mannosamine in the cytosol_0. N acetyl D glucosamine 2 epimerase (EC 2.7.1.59, 5.1.3.8), encoded by kb|g.472.peg.3062.
- Acetyl-CoA + D-Glucosamine1-phosphate -> CoA + H+ + N-Acetyl-D-glucosamine1-phosphate in the cytosol_0. Acetyl-CoA:D-glucosamine-1-phosphate N-acetyltransferase (EC 2.3.1.157), encoded by (kb|g.472.peg.2503) and (kb|g.472.peg.2503).
- UTP + N-Acetyl-D-glucosamine1-phosphate <-> PPi + UDP-N-acetylglucosamine in the cytosol_0. UTP:N-acetyl-alpha-D-glucosamine-1-phosphate uridylyltransferase (EC 2.7.7.23), encoded by ((kb|g.472.peg.2503) and (kb|g.472.peg.2503)) or ((kb|g.472.peg.2377)).
- H2O + UDP-N-acetylglucosamine -> UDP + N-Acetyl-D-mannosamine in the cytosol_0. UDP-N-acetyl-D-glucosamine 2-epimerase (EC 3.2.1.183, 5.1.3.14), encoded by kb|g.472.peg.366.
- UDP-N-acetylglucosamine <-> UDP-N-acetyl-D-galactosamine in the cytosol_0. UDP-N-acetyl-D-glucosamine 4-epimerase (EC 5.1.3.2, 5.1.3.7), encoded by kb|g.472.peg.1558 or kb|g.472.peg.2004 or kb|g.472.peg.2240.
- UDP-N-acetylglucosamine <-> UDP-N-acetyl-D-mannosamine in the cytosol_0. UDP-N-acetyl-D-glucosamine 2-epimerase (EC 5.1.3.14), encoded by kb|g.472.peg.366.
- ATP + D-Galacturonate <-> ADP + H+ + D-Galacturonate 1-phosphate in the cytosol_0. ATP:D-galacturonate 1-phosphotransferase (EC 2.7.1.44), encoded by kb|g.472.peg.3202.

Genes: kb|g.472.peg.246, kb|g.472.peg.1491, kb|g.472.peg.366, kb|g.472.peg.1558, kb|g.472.peg.2004, kb|g.472.peg.2240, kb|g.472.peg.700, kb|g.472.peg.2677, kb|g.472.peg.5345, kb|g.472.peg.1353, kb|g.472.peg.2396, kb|g.472.peg.3407, kb|g.472.peg.2503, kb|g.472.peg.3202, kb|g.472.peg.3062, kb|g.472.peg.775, kb|g.472.peg.3400, kb|g.472.peg.2377

Subsystem: Amino sugar and nucleotide sugar metabolism